One subsystem of mergedModel (LewisLabUCSD/celegans_reconciliation), a genome-scale metabolic model of Caenorhabditis elegans: 4 reactions and 3 genes.

1. S-adenosyl-L-methionine:2-(3-carboxy-3-aminopropyl)-L-histidine-[translation elongation factor 2] methyltransferase
   3 S-Adenosyl-L-methionine + Peptide 2-(3-carboxy-3-aminopropyl)-L-histidine <-> 3 H+ + 3 S-Adenosyl-L-homocysteine + Peptide diphthine  (cytosol)
   Genes: dph-5
   Note: GENE_LIST: B0491.7
Equation: [c] : (3) amet + caphis = (3) ahcys + pdipht + (3) h

2. Peptide diphtine sink
   Peptide diphthine ->  (cytosol)
   Genes: NA
   Note: GENE_LIST:
Equation: pdipht[c] =

3. O-acetyl-ADP-ribose deacetylase
   H2O + O-Acetyl-ADP-ribose <-> H+ + Acetate + ADPribose  (cytosol)
   Genes: B0035.3
   Note: GENE_LIST: B0035.3
Equation: [c] : ac_adprib + h2o = adprib + ac + h

4. Peptide histidine sink
   Peptide 2-(3-carboxy-3-aminopropyl)-L-histidine ->  (cytosol)
   Genes: NA
   Note: GENE_LIST:
Equation: caphis[c] =

Genes: dph-5, B0035.3, NA

Subsystem: Protein modification